iWV1213 (ModelSEED/ModelSEEDDatabase): Ubiquinone biosynthesis
Organism: an organism or community that the file does not name
11 reactions and 6 genes.

1. r1093, EC 2.5.1.-
   4-hydroxybenzoate + octaprenyl diphosphate => diphosphate + 4-hydroxy-3-octaprenylbenzoate  (periplasm)
   Genes: MC154038

2. r1094, EC 4.1.1.-
   4-hydroxy-3-octaprenylbenzoate => CO2 + 2-octaprenylphenol  (cytoplasm)

3. r1095, EC 1.13.14.-
   oxygen + 2-octaprenylphenol => 6-hydroxy-2-octaprenylphenol  (cytoplasm)

4. r1103, EC 2.1.1.222
   S-adenosyl-L-methionine + 6-hydroxy-2-octaprenylphenol <=> S-adenosyl-L-homocysteine + 6-methoxy-2-octaprenylphenol  (cytoplasm)
   Genes: MC150969

5. r1096, EC 2.1.1.64
   S-adenosyl-L-methionine + 6-hydroxy-2-octaprenylphenol => S-adenosyl-L-homocysteine + 6-methoxy-2-octaprenylphenol  (mitochondrion)
   Genes: MC150969

6. r1097, EC 1.14.13.-
   oxygen + 6-methoxy-2-octaprenylphenol => 6-methoxy-2-octaprenyl-1,4-benzoquinone  (mitochondrion)
   Genes: MC138187

7. r1098, EC 2.1.1.-
   S-adenosyl-L-methionine + 6-methoxy-2-octaprenyl-1,4-benzoquinone => S-adenosyl-L-homocysteine + 3-methyl-6-methoxy-2-octaprenyl-1,4-benzoquinone  (cytoplasm)
   Genes: MC155127

8. r1100, EC 1.14.13.-
   oxygen + 3-methyl-6-methoxy-2-octaprenyl-1,4-benzoquinone => 3-demethylubiquinone-8  (cytoplasm)
   Genes: MC73078

9. r1099, EC 1.14.13.-
   oxygen + 3-methyl-6-methoxy-2-octaprenyl-1,4-benzoquinone => 3-demethylubiquinone-8  (mitochondrion)
   Genes: MC157063

10. r1101, EC 2.1.1.64
   S-adenosyl-L-methionine + 3-demethylubiquinone-8 => ubiquinone + S-adenosyl-L-homocysteine  (mitochondrion)
   Genes: MC150969

11. r1102, EC 1.14.13.2
   NADPH + oxygen + 4-hydroxybenzoate => H2O + NADP(+) + 3,4-dihydroxybenzoate  (cytoplasm)

Genes: MC154038, MC150969, MC138187, MC155127, MC157063, MC73078